Carbohydrates and related molecules in an organism or community that the file does not name
Subsystem of SRR9274601.asm1 (Gibbons-Lab/2021_microbiome_course_data), a genome-scale metabolic model of an organism or community that the file does not name. It holds 9 reactions and 7 genes.
The model file names no subsystems; reactions are grouped by the subsystem or pathway that their identifiers have in BiGG, VMH, KEGG or MetaCyc, so a group may be only a fragment of its pathway.

1. Aldehyde dehydrogenase  aminoacetaldehyde  NAD (ALDD31_1)
   Aminoacetaldehyde C2H5NO + H2O + NAD+ -> Glycine + 2 H+ + NADH  (cytosol)
   MetaNetX MNXR95752

2. Galactarate dehydratase (GALCTD_1), EC 4.2.1.42
   D Galactarate -> 5 Dehydro 4 deoxy D glucarate + H2O  (cytosol)
   Genes: k141_204_76
   Rhea 16005, 16006; KEGG R05608; MetaNetX MNXR99955

3. 5 dehydro 4 deoxyglucarate dehydratase (D4DGCD)
   5 Dehydro 4 deoxy D glucarate + H+ -> 2 5 Dioxopentanoate + CO2 + H2O  (cytosol)
   MetaNetX MNXR97069

4. Glyoxalate carboligase (GLXCBL), EC 4.1.1.47
   2 Glyoxylate + H+ -> 2 Hydroxy 3 oxopropanoate + CO2  (cytosol)
   Genes: k141_199_32
   Rhea 10136, 10137; KEGG R00013; MetaNetX MNXR100303

5. 2 hydroxy 3 oxopropionate reductase  NAD (HOXPRx), EC 1.1.1.60
   (R)-Glycerate + NAD+ <-> 2 Hydroxy 3 oxopropanoate + H+ + NADH  (cytosol)
   Rhea 18845, 18846; KEGG R01745; MetaNetX MNXR100682

6. Inositol catabolic reactions  lumped (INSCR)
   2-Inosose + ATP -> ADP + Dihydroxyacetone phosphate + 2 H+ + Malonate semialdehyde  (cytosol)
   Genes: k141_121_37 and k141_199_32 and k141_280_38
   MetaNetX MNXR100843

7. Alpha N arabinofuranosidase (LAAF)
   Alpha L Arabinan + 3 H2O -> 3 L-Arabinose  (extracellular space)
   Genes: k141_127_86
   MetaNetX MNXR100955

8. B phosphoglucomutase (PGMT_B), EC 5.4.2.6
   Beta D glucose 6 phosphate <-> Beta D Glucose 1 phosphate  (cytosol)
   Genes: k141_173_116
   Rhea 20113, 20114; KEGG R02728; MetaNetX MNXR102549

9. Succinate dehydrogenase (SUCD5_BS)
   FADH2 [cytosol] + 2 H+ [extracellular space] + Menaquinone 7 [cytosol] -> FAD [cytosol] + 2 H+ [cytosol] + Menaquinol 7 [cytosol]
   Genes: k141_22_13
   MetaNetX MNXR104631